EMBL GEMs Oceanobacillus massiliensis str N diop Ndiop: Sterol Biosynthesis
Organism: Oceanobacillus massiliensis str N diop Ndiop
6 reactions and 3 genes.
The model file names no subsystems; reactions are grouped by the subsystem or pathway that their identifiers have in BiGG, VMH, KEGG or MetaCyc, so a group may be only a fragment of its pathway.

- ATP + R Mevalonate -> ADP + H+ + R 5 Phosphomevalonate in the cytosol. Mevalonate kinase  atp (EC 2.7.1.36), encoded by WP_010652205.1.
- ATP + R 5 Phosphomevalonate -> ADP + R 5 Diphosphomevalonate in the cytosol. Phosphomevalonate kinase (EC 2.7.4.2), encoded by WP_010652202.1.
- ATP + R 5 Diphosphomevalonate -> ADP + CO2 + Isopentenyl diphosphate + Phosphate in the cytosol. Diphosphomevalonate decarboxylase (EC 4.1.1.33), encoded by WP_010652204.1.
- CTP + R Mevalonate -> CDP + H+ + R 5 Phosphomevalonate in the cytosol. Mevalonate kinase  ctp (EC 2.7.1.36), encoded by WP_010652205.1.
- GTP + R Mevalonate -> GDP + H+ + R 5 Phosphomevalonate in the cytosol. Mevalonate kinase  gtp (EC 2.7.1.36), encoded by WP_010652205.1.
- UTP + R Mevalonate -> H+ + UDP + R 5 Phosphomevalonate in the cytosol. Mevalonate kinase  utp (EC 2.7.1.36), encoded by WP_010652205.1.